Sulfur metabolism - Klebsiella variicola At-22
KEGG pathway kva00920
Organism: Klebsiella variicola At-22 (Prokaryotes > Bacteria > Enterobacteria > Klebsiella)
Projected from a reference pathway through KEGG orthologs, so not all of it need apply to this organism.
Class: Metabolism > Energy metabolism

Assimilatory sulfate reduction, sulfate => H2S (module M00176, complete in this genome)
1. Sulfate <=> Adenylyl sulfate. ATP + Sulfate <=> Diphosphate + Adenylyl sulfate (R00529, EC 2.7.7.4). Catalysed by sulfate adenylyltransferase subunit 1: Kvar_0952; sulfate adenylyltransferase subunit 2: Kvar_0951.
2. Adenylyl sulfate => 3'-Phosphoadenylyl sulfate. ATP + Adenylyl sulfate <=> ADP + 3'-Phosphoadenylyl sulfate (R00509, EC 2.7.1.25). Catalysed by adenylylsulfate kinase: Kvar_0953.
3. 3'-Phosphoadenylyl sulfate => Sulfite. Thioredoxin + 3'-Phosphoadenylyl sulfate <=> Thioredoxin disulfide + Sulfite + Adenosine 3',5'-bisphosphate (R02021, EC 1.8.4.8). Catalysed by phosphoadenosine phosphosulfate reductase: Kvar_0938.
4. Sulfite <=> Hydrogen sulfide. Hydrogen sulfide + 3 NADP+ + 3 H2O <=> Sulfite + 3 NADPH + 3 H+ (R00858, EC 1.8.1.2). Catalysed by sulfite reductase (NADPH) flavoprotein alpha-component: Kvar_0936; sulfite reductase (NADPH) hemoprotein beta-component: Kvar_0937.

Cysteine biosynthesis, serine => cysteine (module M00021, complete in this genome)
1. L-Serine => O-Acetyl-L-serine. L-Serine + Acetyl-CoA <=> O-Acetyl-L-serine + CoA (R00586, EC 2.3.1.30). Catalysed by serine O-acetyltransferase: Kvar_0150, Kvar_1651.
2. O-Acetyl-L-serine + Hydrogen sulfide => L-Cysteine. O-Acetyl-L-serine + Hydrogen sulfide <=> L-Cysteine + Acetate (R00897, EC 2.5.1.47). Catalysed by cysteine synthase: Kvar_1295, Kvar_3972.

Further reactions
3-(Methylthio)propanoate => 3-(Methylthio)propanoyl-CoA. ATP + 3-(Methylthio)propanoate + CoA <=> AMP + Diphosphate + 3-(Methylthio)propanoyl-CoA (R10820, EC 6.2.1.44). Catalysed by 3-(methylthio)propionyl---CoA ligase: Kvar_3252.
3'-Phosphoadenylyl sulfate => Adenylyl sulfate. 3'-Phosphoadenylyl sulfate + H2O <=> Adenylyl sulfate + Orthophosphate (R00508, EC 3.1.3.7). Catalysed by 3'(2'), 5'-bisphosphate nucleotidase: Kvar_4647.
O-Succinyl-L-homoserine + Hydrogen sulfide => Succinate + L-Homocysteine. O-Succinyl-L-homoserine + Hydrogen sulfide <=> L-Homocysteine + Succinate (R01288, EC 2.5.1.48). Catalysed by cystathionine gamma-synthase: Kvar_4985.
Dimethyl sulfoxide => Dimethyl sulfide. Dimethyl sulfide + Menaquinone + H2O <=> Dimethyl sulfoxide + Menaquinol (R09501, EC 1.8.5.3). Catalysed by anaerobic dimethyl sulfoxide reductase subunit A: Kvar_3450; anaerobic dimethyl sulfoxide reductase subunit B: Kvar_2778, Kvar_3449; anaerobic dimethyl sulfoxide reductase subunit C: Kvar_3448.
Thiosulfate => Sulfite. Thiosulfate + Cyanide ion <=> Sulfite + Thiocyanate (R01931, EC 2.8.1.1). Catalysed by thiosulfate/3-mercaptopyruvate sulfurtransferase: Kvar_1207; thiosulfate sulfurtransferase: Kvar_0310.
L-Homoserine => O-Succinyl-L-homoserine. Succinyl-CoA + L-Homoserine <=> CoA + O-Succinyl-L-homoserine (R01777, EC 2.3.1.46). Catalysed by homoserine O-succinyltransferase/O-acetyltransferase: Kvar_4852.
Taurine => Sulfite. Taurine + 2-Oxoglutarate + Oxygen <=> Sulfite + Aminoacetaldehyde + Succinate + CO2 (R05320, EC 1.14.11.17). Catalysed by taurine dioxygenase: Kvar_4068.
Alkanesulfonate => Sulfite. Alkanesulfonate + Reduced FMN + Oxygen <=> Aldehyde + FMN + Sulfite + H2O (R07210, EC 1.14.14.5). Catalysed by FMN reductase: Kvar_1108, Kvar_3412; alkanesulfonate monooxygenase: Kvar_0906, Kvar_2164, Kvar_3414.
Dimethyl sulfone => Methanesulfonic acid. Dimethyl sulfone + 2 Reduced FMN + 2 Oxygen <=> Methanesulfonic acid + Formaldehyde + 2 FMN + 2 H2O (R10203, EC 1.14.14.35). Catalysed by dimethylsulfone monooxygenase: Kvar_2211.
Methanesulfonic acid => Sulfite. Methanesulfonic acid + Reduced FMN + Oxygen <=> FMN + Sulfite + H2O + Formaldehyde (R10206, EC 1.14.14.34, 1.14.14.5). Catalysed by FMN reductase: Kvar_1108, Kvar_3412; alkanesulfonate monooxygenase: Kvar_0906, Kvar_2164, Kvar_3414.

Other genes on the map
Kvar_1283: sulfate ABC transporter, periplasmic sulfate-binding protein [K02048]
Kvar_0093: sulfate ABC transporter, periplasmic sulfate-binding protein [K23163]
Kvar_1284: sulfate ABC transporter, inner membrane subunit [K02046]
Kvar_1285: sulfate ABC transporter, inner membrane subunit CysW [K02047]
Kvar_1286: sulfate ABC transporter, ATPase subunit [K02045; EC 7.3.2.3]
Kvar_4071: taurine ABC transporter, periplasmic binding protein [K15551]
Kvar_4069: binding-protein-dependent transport systems inner membrane component [K15552]
Kvar_4070: ABC transporter related protein [K10831; EC 7.6.2.7]
Kvar_0914: aliphatic sulfonates family ABC transporter, periplasmic ligand-binding protein [K15553]
Kvar_2166: aliphatic sulfonates family ABC transporter, periplasmic ligand-binding protein [K15553]
Kvar_2167: ABC transporter, periplasmic substrate-binding protein [K15553]
Kvar_2993: NMT1/THI5 like domain protein [K15553]
Kvar_3413: aliphatic sulfonates family ABC transporter, periplasmic ligand-binding protein [K15553]
Kvar_2168: binding-protein-dependent transport systems inner membrane component [K15554]
Kvar_2992: binding-protein-dependent transport systems inner membrane component [K15554]
Kvar_3415: binding-protein-dependent transport systems inner membrane component [K15554]
Kvar_2169: ABC transporter related protein [K15555; EC 7.6.2.14]
Kvar_2991: ABC transporter related protein [K15555; EC 7.6.2.14]
Kvar_3416: ABC transporter related protein [K15555; EC 7.6.2.14]

Modules complete in this genome
Cysteine biosynthesis, serine => cysteine (M00021)
Assimilatory sulfate reduction, sulfate => H2S (M00176)
